Valine, leucine and isoleucine biosynthesis in an organism or community that the file does not name
Subsystem of iCTH728 (maranasgroup/iCTH669), a genome-scale metabolic model of an organism or community that the file does not name. It holds 7 reactions and 7 genes.
The model file names no subsystems; reactions are grouped by the subsystem or pathway that their identifiers have in BiGG, VMH, KEGG or MetaCyc, so a group may be only a fragment of its pathway.

1. Methylmalate oxidoreductase(NAD), EC 1.1.1.85
   NAD_c + D erythro 3 Methylmalate c → 2 Oxobutyrate c + CO2_c + NADH_c  (cytosol)
   Genes: CLO1313_RS14645_CDS_1 [CLO1313_RS14645]

2. Acetolactate synthase, 2-Aceto-2-hydroxybutanoate forming, EC 2.2.1.6
   2 Hydroxyethyl ThPP c + 2 Oxobutyrate c → 2 Aceto 2 hydroxybutanoate c + TPP_c  (cytosol)
   Genes: CLO1313_RS00530_CDS_1 [CLO1313_RS00530] or CLO1313_RS00535_CDS_1 [CLO1313_RS00535] or CLO1313_RS01575_CDS_1 [CLO1313_RS01575]

3. Ketol-acid reductoisomerase, EC 1.1.1.86, 5.4.99.3
   2 Aceto 2 hydroxybutanoate c ⇌ (R)-3-Hydroxy-3-methyl-2-oxopentanoate  (cytosol)
   Genes: GenBank_ketol__acid_reductoisomerase

4. Ketol-acid reductoisomerase, (R)-2,3-Dihydroxy-3-methylpentanoate forming, EC 1.1.1.86
   2 3 Dihydroxy 3 methylvalerate c + NADP_c ⇌ (R)-3-Hydroxy-3-methyl-2-oxopentanoate + H plus c + NADPH_c  (cytosol)
   Genes: GenBank_ketol__acid_reductoisomerase

5. Ketol-acid reductoisomerase, (R)-2,3-Dihydroxy-3-methylbutanoate forming, EC 1.1.1.86
   2 3 Dihydroxy isovalerate c + NADP_c ⇌ 2 Oxo 3 hydroxyisovalerate c + H plus c + NADPH_c  (cytosol)
   Genes: GenBank_ketol__acid_reductoisomerase Closed in the default model.

6. Ketol-acid reductoisomerase,  3-Hydroxy-3-methyl-2-oxobutanoic acid forming, EC 1.1.1.86, 5.4.99.3
   ALCTT_c ⇌ 2 Oxo 3 hydroxyisovalerate c  (cytosol)
   Genes: GenBank_ketol__acid_reductoisomerase Closed in the default model.

7. (R)-2-Methylmalate hydro-lyase, EC 4.2.1.35
   Citramalate_c ⇌ Citraconate_c + H2O_c  (cytosol)
   Genes: CLO1313_RS14655_CDS_1 [CLO1313_RS14655] or CLO1313_RS14650_CDS_1 [CLO1313_RS14650]